One subsystem of Bdellovibrio bacteriovorus HD100 (ModelSEED/ProjectNotebooks), a genome-scale metabolic model of Bdellovibrio bacteriovorus HD100: 9 reactions and 9 genes.
The model file names no subsystems; reactions are grouped by the subsystem or pathway that their identifiers have in BiGG, VMH, KEGG or MetaCyc, so a group may be only a fragment of its pathway.

1. L-Aspartate:2-oxoglutarate aminotransferase, EC 2.6.1.57, 2.6.1.78
   Pretyrosine + Oxaloacetate <-> Prephenate + L-Aspartate  (cytosol)
   Genes: peg_966

2. Shikimate:NADP+ 5-oxidoreductase, EC 1.1.1.25, 1.1.1.282
   NADP + Shikimate <-> NADPH + 3-Dehydroshikimate + H+  (cytosol)
   Genes: GAP

3. ATP:shikimate 3-phosphotransferase, EC 2.7.1.71
   ATP + Shikimate <-> 3-phosphoshikimate + ADP  (cytosol)
   Genes: peg_3200

4. Phosphoenolpyruvate:3-phosphoshikimate, EC 2.5.1.19
   Phosphoenolpyruvate + 3-phosphoshikimate <-> Phosphate + 5-O--1-Carboxyvinyl-3-phosphoshikimate + H+  (cytosol)
   Genes: peg_3201

5. 5-O-(1-Carboxyvinyl)-3-phosphoshikimate phosphate-lyase, EC 4.2.3.5
   5-O--1-Carboxyvinyl-3-phosphoshikimate -> Chorismate + Phosphate + H+  (cytosol)
   Genes: peg_3199

6. Chorismate pyruvatemutase, EC 5.4.99.5
   Chorismate -> Prephenate  (cytosol)
   Genes: peg_3192 and peg_843

7. Phosphoenolpyruvate:D-erythrose-4-phosphate, EC 2.5.1.54, 4.1.2.15
   H2O + Phosphoenolpyruvate + D-Erythrose4-phosphate -> Phosphate + DAHP + H+  (cytosol)
   Genes: peg_3192 and peg_843

8. 2-Dehydro-3-deoxy-D-arabino-heptonate 7-phosphate phosphate-lyase, EC 4.2.3.4
   DAHP -> Phosphate + 5-Dehydroquinate + H+  (cytosol)
   Genes: peg_3202 and peg_3203

9. 3-Dehydroquinate hydro-lyase, EC 4.2.1.10
   5-Dehydroquinate -> H2O + 3-Dehydroshikimate  (cytosol)
   Genes: GAP

Genes: peg_3192, peg_843, peg_3199, peg_966, GAP, peg_3200, peg_3202, peg_3203, peg_3201

Subsystem: Phenylalanine, tyrosine and tryptophan biosynthesis